ArabidopsisCoreModel (emilpaulitz/PCM): terpenoid backbone biosynthesis,
Organism: Arabidopsis thaliana
4 reactions and 1 gene.

1. geranylgeranyl reductase (R02063), EC 1.3.1.83
   3 H+ + 3 NADPH + Geranylgeranyl_diphosphate → 3 NADP+ + [PR010401] Phytyl_diphosphate  (chloroplast)
   Genes: AT1G74470
   KEGG R02063

2. geranylgeranyl-diphosphate:isopentenyl-diphosphate transtransferase (R07475), EC 2.5.1.81
   3 H+ + [PR0101] Isopentenyl_diphosphate + Geranylgeranyl_diphosphate → Diphosphate, Pyrophosphate + all-trans-Pentaprenyl diphosphate  (chloroplast)
   KEGG R07475
   Note: Imported from aragem model, gpr from Uniprot

3. dimethylallyl-diphosphate diphosphate-lyase (isoprene-forming) (R08199), EC 4.2.3.27
   Dimethylallyl_diphosphate → Diphosphate, Pyrophosphate + Isoprene  (chloroplast)
   KEGG R08199
   Note: Evidence and GPR from Uniprot or BRENDA

4. geranylgeranyl-diphosphate:isopentenyl-diphosphate transferase (adding 2 isopentenyl units) (R09246), EC 2.5.1.82
   3 H+ + 2 [PR0101] Isopentenyl_diphosphate + Geranylgeranyl_diphosphate → 2 Diphosphate, Pyrophosphate + all-trans-Hexaprenyl diphosphate  (chloroplast)
   KEGG R09246
   Note: Evidence and GPR from Uniprot or BRENDA